# Streptomycin biosynthesis - Erysipelothrix sp. Poltava
KEGG pathway erv00521
Organism: Erysipelothrix sp. Poltava (Prokaryotes > Bacteria > other Bacillota > Erysipelothrix)
Projected from a reference pathway through KEGG orthologs, so not all of it need apply to this organism.
Only part of this genome's gene assignments is listed here.
Class: Metabolism > Biosynthesis of other secondary metabolites

Reactions:
* D-Glucose => D-Glucose 6-phosphate. ATP + D-Glucose <=> ADP + D-Glucose 6-phosphate (R00299, EC 2.7.1.2). Catalysed by glucokinase: MX850_03480, MX850_05080.
